Pyruvate metabolism in Acidaminococcus sp. Marseille-P4266 (metagenomic species pangenome msp_0649)
Subsystem of Gut microbiome atlas model msp_0649, a genome-scale metabolic model of Acidaminococcus sp. Marseille-P4266 (metagenomic species pangenome msp_0649). It holds 13 reactions.
The model file names no subsystems; reactions are grouped by the subsystem or pathway that their identifiers have in BiGG, VMH, KEGG or MetaCyc, so a group may be only a fragment of its pathway.

1. (S)-Malate:NADP+ oxidoreductase(oxaloacetate-decarboxylating) (rxn00159), EC 1.1.1.38, 1.1.1.39, 1.1.1.40, 4.1.1.3
   NAD + L-Malate ⇌ NADH + CO2 + Pyruvate  (cytosol)

2. ATP:pyruvate,water phosphotransferase (rxn00147), EC 2.7.9.2
   H2O + ATP + Pyruvate → Phosphate + AMP + Phosphoenolpyruvate + H+  (cytosol)

3. NTP:pyruvate O2-phosphotransferase (rxn01667), EC 2.7.1.40
   Phosphoenolpyruvate + NDP → Pyruvate + NTP  (cytosol)

4. Acetyl-CoA:formate C-acetyltransferase (rxn00157), EC 2.3.1.54
   CoA + Pyruvate → Acetyl-CoA + Formate  (cytosol)

5. Acetyl-CoA hydrolase (rxn00170), EC 3.1.2.1
   H2O + Acetyl-CoA → CoA + Acetate + H+  (cytosol)

6. (S)-Malate:NADP+ oxidoreductase(oxaloacetate-decarboxylating) (rxn00161), EC 1.1.1.38, 1.1.1.39, 1.1.1.40, 4.1.1.3
   NADP + L-Malate ⇌ NADPH + CO2 + Pyruvate  (cytosol)

7. (R)-Lactate:NAD+ oxidoreductase (rxn00500), EC 1.1.1.28
   NADH + Pyruvate + H+ → NAD + D-Lactate  (cytosol)

8. Oxaloacetate carboxy-lyase (rxn00162), EC 4.1.1.3
   Oxaloacetate + H+ → CO2 + Pyruvate  (cytosol)

9. Acetyl adenylate:CoA ligase (AMP-forming) (rxn00176), EC 6.2.1.1
   CoA + Acetyl adenylate → AMP + Acetyl-CoA  (cytosol)

10. Acetate:CoA ligase (AMP-forming) (rxn00226), EC 6.2.1.1
   PPi + Acetyl adenylate → ATP + Acetate + H+  (cytosol)

11. S-(2-Hydroxyacyl)glutathione hydrolase (rxn01274), EC 3.1.2.6
   H2O + (R)-S-Lactoylglutathione → GSH + H+ + D-Lactate  (cytosol)

12. (R)-S-Lactoylglutathione methylglyoxal-lyase (isomerizing) (rxn01834), EC 4.4.1.5
   (R)-S-Lactoylglutathione → GSH + 2-Oxopropanal  (cytosol)

13. (R)-Lactaldehyde:NAD+ oxidoreductase (rxn01831), EC 1.1.1.78, 1.1.1.79, 1.1.1.21
   NADH + H+ + 2-Oxopropanal → NAD + D-Lactaldehyde  (cytosol)